AGORA2 Streptococcus gallolyticus UCN34: Pyrimidine synthesis
Organism: Streptococcus gallolyticus UCN34
22 reactions and 17 genes.

1. Carbamoyl-Phosphate Synthase (Glutamine-Hydrolysing) (CBPS), EC 6.3.5.5
   2 ATP + L-glutamine + H2O + Bicarbonate -> 2 ADP + Carbamoyl phosphate + L-glutamate + 2 H+ + phosphate  (cytosol)
   Genes: 637909.5.1327_1.peg or 637909.5.1328_4.peg
   Rhea 18636; KEGG R00575; MetaNetX MNXR96485

2. aspartate carbamoyltransferase (ASPCT), EC 2.1.3.2
   L-aspartate + Carbamoyl phosphate -> N-Carbamoyl-L-aspartate + H+ + phosphate  (cytosol)
   Genes: 637909.5.1329_5.peg
   Rhea 20016; KEGG R01397; MetaNetX MNXR96080

3. Dihydroorotase (DHORTS), EC 3.5.2.3
   (S)-dihydroorotate + H2O <-> N-Carbamoyl-L-aspartate + H+  (cytosol)
   Genes: 637909.5.965_6.peg
   Rhea 24299; KEGG R01993; MetaNetX MNXR97428

4. CTP Synthase (Glutamine) (CTPS2), EC 6.3.4.2
   ATP + L-glutamine + H2O + UTP -> ADP + CTP + L-glutamate + 2 H+ + phosphate  (cytosol)
   Genes: 637909.5.248_19.peg
   Rhea 26429; KEGG R00573; MetaNetX MNXR96945

5. Fumarate dependent DHORD (DHORDfum), EC 1.3.98.1
   (S)-dihydroorotate + Fumarate -> Orotate + Succinate  (cytosol)
   Genes: 637909.5.628_9.peg

6. Orotidine-5-phosphate pyrophosphate phosphoribosyltransferase (OROTPT), EC 2.4.2.10
   Orotate + 5-Phospho-alpha-D-ribose 1-diphosphate -> Orotidine 5-phosphate + Diphosphate  (cytosol)
   Genes: 637909.5.961_13.peg
   MetaNetX MNXR69599

7. Orotidine-5-Phosphate Decarboxylase (OMPDC), EC 4.1.1.23
   H+ + Orotidine 5-phosphate -> CO2 + UMP  (cytosol)
   Genes: 637909.5.959_14.peg
   Rhea 11599; KEGG R00965; MetaNetX MNXR102190

8. Uridine Kinase (ATP:Uridine) (URIK1), EC 2.7.1.213, 2.7.1.48
   ATP + Uridine -> ADP + H+ + UMP  (cytosol)
   Genes: GALLO_RS04045 or udk
   KEGG R00964; MetaNetX MNXR105162

9. cytidine kinase (dCTP:Cytidine) (URIK10), EC 2.7.1.48
   Cytidine + dCTP -> CMP + dCDP + H+  (cytosol)
   Genes: GALLO_RS04045
   MetaNetX MNXR73903

10. cytidine kinase (dUTP:Cytidine) (URIK11), EC 2.7.1.48
   Cytidine + dUTP -> CMP + dUDP + H+  (cytosol)
   Genes: GALLO_RS04045
   MetaNetX MNXR73904

11. cytidine kinase (dATP:Cytidine) (URIK12), EC 2.7.1.48
   Cytidine + dATP -> CMP + dADP + H+  (cytosol)
   Genes: GALLO_RS04045
   MetaNetX MNXR59265

12. cytidine kinase (dGTP:Cytidine) (URIK13), EC 2.7.1.48
   Cytidine + dGTP -> CMP + dGDP + H+  (cytosol)
   Genes: GALLO_RS04045
   MetaNetX MNXR73843

13. cytidine kinase (dTTP:Cytidine) (URIK14), EC 2.7.1.48
   Cytidine + dTTP -> CMP + dTDP + H+  (cytosol)
   Genes: GALLO_RS04045
   MetaNetX MNXR73844

14. uridine kinase (GTP:Uridine) (URIK2), EC 2.7.1.48
   GTP + Uridine -> GDP + H+ + UMP  (cytosol)
   Genes: GALLO_RS04045 or udk
   KEGG R00968; MetaNetX MNXR105163

15. uridine kinase (ITP:Uridine) (URIK3), EC 2.7.1.48
   ITP(3-) + Uridine -> H+ + IDP(3-) + UMP  (cytosol)
   Genes: GALLO_RS04045 or udk
   KEGG R00970; MetaNetX MNXR105164

16. uridine kinase (UTP:Uridine) (URIK4), EC 2.7.1.48
   Uridine + UTP -> H+ + UDP + UMP  (cytosol)
   Genes: GALLO_RS04045
   MetaNetX MNXR73712

17. uridine kinase (dCTP:Uridine) (URIK5), EC 2.7.1.48
   dCTP + Uridine -> dCDP + H+ + UMP  (cytosol)
   Genes: GALLO_RS04045
   MetaNetX MNXR73895

18. uridine kinase (dUTP:Uridine) (URIK6), EC 2.7.1.48
   dUTP + Uridine -> dUDP + H+ + UMP  (cytosol)
   Genes: GALLO_RS04045
   MetaNetX MNXR73896

19. uridine kinase (dATP:Uridine) (URIK7), EC 2.7.1.48
   dATP + Uridine -> dADP + H+ + UMP  (cytosol)
   Genes: GALLO_RS04045
   MetaNetX MNXR59266

20. uridine kinase (dGTP:Uridine) (URIK8), EC 2.7.1.48
   dGTP + Uridine -> dGDP + H+ + UMP  (cytosol)
   Genes: GALLO_RS04045
   MetaNetX MNXR73814

21. uridine kinase (dTTP:Uridine) (URIK9), EC 2.7.1.48
   dTTP + Uridine -> dTDP + H+ + UMP  (cytosol)
   Genes: GALLO_RS04045
   MetaNetX MNXR73845

22. yUMP synthetase (YUMPS), EC 4.2.1.70
   alpha-D-Ribose 5-phosphate + uracil <-> H2O + Pseudouridine 5-phosphate  (cytosol)
   Genes: (GALLO_RS01490 and GALLO_RS06100) or ((GALLO_RS03645 or GALLO_RS07345) and (FOC63_RS01590 or GALLO_RS09270) and unknown genes and GALLO_RS06995)
   MetaNetX MNXR70083

Genes: 637909.5.1329_5.peg, 637909.5.1327_1.peg, 637909.5.1328_4.peg, 637909.5.248_19.peg, 637909.5.628_9.peg, 637909.5.965_6.peg, 637909.5.959_14.peg, 637909.5.961_13.peg, GALLO_RS04045, udk, GALLO_RS01490, GALLO_RS06100, GALLO_RS03645, GALLO_RS07345, FOC63_RS01590, GALLO_RS09270, GALLO_RS06995